Cecum.out.p_ctg.gfa.seq.fa.len.circular.fa.120 (ParkinsonLab/ChickenGIT_modeling): poly(glycerol phosphate) wall teichoic acid biosynthesis
Organism: an organism or community that the file does not name
11 reactions and 4 genes.

reaction | equation | compartment | EC | gene rule | PMID
ATP phosphohydrolase (protein-secreting) | H2O + ATP → Phosphate + H+ + ADP | cytosol | 7.1.2.2, 3.6.3.14 | (Cecum_out_p_ctg_gfa_seq_fa_len_circular__29572_28187 and Cecum_out_p_ctg_gfa_seq_fa_len_circular__32024_30528) or Cecum_out_p_ctg_gfa_seq_fa_len_circular__1588241_1589989 | -
CDP-glycerol:poly(glycerophosphate) glycerophosphotransferase | 45 CDPglycerol + N-Acetyl-beta-D-mannosaminyl-1,4-N-acetyl-D- glucosaminyldiphosphoundecaprenol ⇌ 45 H+ + 45 CMP + Prenol-45n teichoic acid | cytosol | 2.7.8.12 | Cecum_out_p_ctg_gfa_seq_fa_len_circular__394848_393742 | -
palmitoyl-lipoteichoic acid synthesis (n=24), linked, unsubstituted | 24 CDPglycerol + Diglucosyl-1,2 dipalmitoylglycerol ⇌ 24 H+ + 24 CMP + Palmitoyllipoteichoic acid (n=24), linked, unsubstituted | cytosol | 2.7.8.12 | Cecum_out_p_ctg_gfa_seq_fa_len_circular__394848_393742 | -
myristoyl-lipoteichoic acid synthesis (n=24), linked, unsubstituted | 24 CDPglycerol + Diglucosyl-1,2 dimyristoylglycerol ⇌ 24 H+ + 24 CMP + Myristoyllipoteichoic acid (n=24), linked, unsubstituted | cytosol | 2.7.8.12 | Cecum_out_p_ctg_gfa_seq_fa_len_circular__394848_393742 | -
stearoyl-lipoteichoic acid synthesis (n=24), linked, unsubstituted | 24 CDPglycerol + Diglucosyl-1,2 distearoylglycerol ⇌ 24 H+ + 24 CMP + Stearoyllipoteichoic acid (n=24), linked, unsubstituted | cytosol | 2.7.8.12 | Cecum_out_p_ctg_gfa_seq_fa_len_circular__394848_393742 | -
isoheptadecanoyl-lipoteichoic acid synthesis (n=24), linked, unsubstituted | 24 CDPglycerol + Diglucosyl-1,2 diisoheptadecanoylglycerol ⇌ 24 H+ + 24 CMP + Isoheptadecanoyllipoteichoic acid (n=24), linked, unsubstituted | cytosol | 2.7.8.12 | Cecum_out_p_ctg_gfa_seq_fa_len_circular__394848_393742 | -
anteisoheptadecanoyl-lipoteichoic acid synthesis (n=24), linked, unsubstituted | 24 CDPglycerol + Diglucosyl-1,2 dianteisoheptadecanoylglycerol ⇌ 24 H+ + 24 CMP + Anteisoheptadecanoyllipoteichoic acid (n=24), linked, unsubstituted | cytosol | 2.7.8.12 | Cecum_out_p_ctg_gfa_seq_fa_len_circular__394848_393742 | -
isotetradecanoyl-lipoteichoic acid synthesis (n=24), linked, unsubstituted | 24 CDPglycerol + Diglucosyl-1,2 diisotetradecanoylglycerol ⇌ 24 H+ + 24 CMP + Isotetradecanoyllipoteichoic acid (n=24), linked, unsubstituted | cytosol | 2.7.8.12 | Cecum_out_p_ctg_gfa_seq_fa_len_circular__394848_393742 | -
isopentadecanoyl-lipoteichoic acid synthesis (n=24), linked, unsubstituted | 24 CDPglycerol + Diglucosyl-1,2 diisopentadecanoylglycerol ⇌ 24 H+ + 24 CMP + Isopentadecanoyllipoteichoic acid (n=24), linked, unsubstituted | cytosol | 2.7.8.12 | Cecum_out_p_ctg_gfa_seq_fa_len_circular__394848_393742 | -
anteisopentadecanoyl-lipoteichoic acid synthesis (n=24), linked, unsubstituted | 24 CDPglycerol + Diglucosyl-1,2 dianteisopentadecanoylglycerol ⇌ 24 H+ + 24 CMP + Anteisopentadecanoyllipoteichoic acid (n=24), linked, unsubstituted | cytosol | 2.7.8.12 | Cecum_out_p_ctg_gfa_seq_fa_len_circular__394848_393742 | -
isohexadecanoyl-lipoteichoic acid synthesis (n=24), linked, unsubstituted | 24 CDPglycerol + Diglucosyl-1,2 diisohexadecanoylglycerol ⇌ 24 H+ + 24 CMP + Isohexadecanoyllipoteichoic acid (n=24), linked, unsubstituted | cytosol | 2.7.8.12 | Cecum_out_p_ctg_gfa_seq_fa_len_circular__394848_393742 | -

Genes: Cecum_out_p_ctg_gfa_seq_fa_len_circular__29572_28187, Cecum_out_p_ctg_gfa_seq_fa_len_circular__32024_30528, Cecum_out_p_ctg_gfa_seq_fa_len_circular__1588241_1589989, Cecum_out_p_ctg_gfa_seq_fa_len_circular__394848_393742